One subsystem of yeast-GEM (sys-bio/antimony), a genome-scale metabolic model of an organism or community that the file does not name: 8 reactions and 11 genes.
The model file names no subsystems; reactions are grouped by the subsystem or pathway that their identifiers have in BiGG, VMH, KEGG or MetaCyc, so a group may be only a fragment of its pathway.

reaction | equation | compartment | EC | gene rule | PMID
D-fructose 1-phosphate D-glyceraldehyde-3-phosphate-lyase | D-fructose 1-phosphate <-> D-glyceraldehyde + dihydroxyacetone phosphate | cytoplasm | 4.1.2.13 | FBA1 | -
D-sorbitol dehydrogenase (D-fructose producing) | D-glucitol + NAD -> D-fructose + H+ + NADH | cytoplasm | 1.1.1.14 | SOR2 or SOR1 | -
ATP:D-fructose 6-phosphotransferase | ATP + D-fructose -> ADP + H+ + beta-D-Fructose 6-phosphate | cytoplasm | 2.7.1.1 | YLR446W | -
ATP:D-fructose-6-phosphate 2-phosphotransferase | ATP + beta-D-Fructose 6-phosphate -> ADP + beta-D-fructose 2,6-bisphosphate + H+ | cytoplasm | 2.7.1.105, 3.1.3.46 | YLR345W | -
fructose-2,6-bisphosphate 2-phosphatase | beta-D-fructose 2,6-bisphosphate + H2O -> D-fructose 6-phosphate + phosphate | cytoplasm | 3.1.3.46 | YLR345W or FBP26 | -
6-phosphofructo-2-kinase | ATP + D-fructose 6-phosphate -> ADP + beta-D-fructose 2,6-bisphosphate + H+ | cytoplasm | 2.7.1.105 | PFK26 or PFK27 | -
mannose-1-phosphate guanylyltransferase | D-mannose 1-phosphate + GTP + H+ -> diphosphate + GDP-alpha-D-mannose | cytoplasm | 2.7.7.13 | PSA1 | -
[1,4-(N-Acetyl-beta-D-glucosaminyl)]n glycanohydrolase | chitin + H2O <-> N-Acetyl-D-glucosamine | cytoplasm | 3.2.1.14 | CTS2 or CTS1 | -

Subsystem: Fructose and mannose metabolism